Ruminococcus_lactaris (ChildrenGutMicrobialGEMs): Reactions with no subsystem (part 3 of 3)
Organism: [Ruminococcus] lactaris
458 reactions.

- H2S2O3 + trdrd + O-Acetyl-L-serine → Acetate + trdox + Sulfite + L-Cysteine in the cyrosol. cysteine synthase (Thiosulfate) (EC 2.5.1.47), no gene assigned.
- 1,2-Diacyl-sn-glycerol dihexadecanoyl + UDP-glucose ⇌ UDP + Monoglucosyl-1,2 dipalmitoylglycerol in the cyrosol. palmitoyl-UDP-glucosyltransferase (monoglucosyl), no gene assigned.
- UDP-glucose + Monoglucosyl-1,2 dipalmitoylglycerol ⇌ UDP + Diglucosyl-1,2 dipalmitoylglycerol in the cyrosol. palmitoyl-UDP-glucosyltransferase (diglucosyl), no gene assigned.
- H2O + 2-Acyl-sn-glycero-3-phosphoethanolamine tetradec-7-enoyl → H+ + Glycerophosphoethanolamine + tetradecenoate in the cyrosol. Lysophospholipase L2 (2-acylglycerophosphoethanolamine, n-C14:1) (EC 3.1.1.5), no gene assigned.
- ATP + Undecaprenyl-diphospho-N-acetylmuramoyl--N-acetylglucosamine-L-ala-D-glu-meso-2-6-diaminopimeloyl-D-ala-D-ala + NH3 → H+ + ADP + Phosphate + Undecaprenyl-diphospho-N-acetylmuramoyl-(N-acetylglucosamine)-L-alanyl-D-glutaminyl-meso-2,6-diaminopimeloyl-D-alanyl-D-alanine in the cyrosol. Undecaprenyl-diphospho-N-acetylmuramoyl-(N-acetylglucosamine)- (EC 6.3.1.2), no gene assigned.
- ATP [cyrosol] + H2O [cyrosol] + L-Methionine [extracellular] → H+ [cyrosol] + ADP [cyrosol] + L-Methionine [cyrosol] + Phosphate [cyrosol]. L-Methionine ABC transport (EC 3.6.3.22), no gene assigned.
- H2O + 2-Acyl-sn-glycero-3-phosphoglycerol tetradec-7-enoyl → H+ + Glycerophosphoglycerol + tetradecenoate in the cyrosol. Lysophospholipase L2 (2-acylglycerophosphoglycerol, n-C14:1) (EC 3.1.1.5), no gene assigned.
- H2O + GTP → H+ + Formate + 7,8-Dihydroneopterin 3'-triphosphate in the cyrosol. GTP 7,8-8,9-dihydrolase (EC 3.5.4.16), no gene assigned.
- H+ [extracellular] + Formate [extracellular] ⇌ H+ [cyrosol] + Formate [cyrosol]. formate transport in via proton symport, no gene assigned.
- H+ + Malonyl-acyl-carrierprotein- + 6-methyl-heptanoyl-ACP → CO2 + ACP + 8-methyl-3-oxo-nonanoyl-ACP in the cyrosol. 6-methyl-heptanoyl-ACP:malonyl-[acyl-carrier-protein] C-acyltransferase (decarboxylating) (EC 2.3.1.0), no gene assigned.
- H+ + NADPH + 8-methyl-3-oxo-nonanoyl-ACP ⇌ NADP + 8-methyl-3-hydroxy-nonanoyl-ACP in the cyrosol. 8-methyl-3-oxo-nonanoyl-ACP:NADP+ oxidoreductase (EC 1.1.1.0), no gene assigned.
- 8-methyl-3-hydroxy-nonanoyl-ACP ⇌ H2O + 8-methyl-trans-non-2-enoyl-ACP in the cyrosol. 8-methyl-3-hydroxy-nonanoyl-ACP hydro-lyase (EC 4.2.1.0), no gene assigned.
- H+ [extracellular] + XAN [extracellular] ⇌ H+ [cyrosol] + XAN [cyrosol]. Xanthine ion-coupled transport (EC 2.A.40.-.-), no gene assigned.
- H+ + Malonyl-acyl-carrierprotein- + 8-methyl-nonanoyl-ACP → CO2 + ACP + 10-methyl-3-oxo-undecanoyl-ACP in the cyrosol. 8-methyl-nonanoyl-ACP:malonyl-[acyl-carrier-protein] C-acyltransferase (decarboxylating) (EC 2.3.1.0), no gene assigned.
- H+ + NADPH + 10-methyl-3-oxo-undecanoyl-ACP ⇌ NADP + 10-methyl-3-hydroxy-undecanoyl-ACP in the cyrosol. 10-methyl-3-oxo-undecanoyl-ACP:NADP+ oxidoreductase (EC 1.1.1.0), no gene assigned.
- 10-methyl-3-hydroxy-undecanoyl-ACP ⇌ H2O + 10-methyl-trans-undec-2-enoyl-ACP in the cyrosol. 10-methyl-3-hydroxy-undecanoyl-ACP hydro-lyase (EC 4.2.1.0), no gene assigned.
- ALCTT ⇌ 2-Oxo-3-hydroxyisovalerate in the cyrosol. 2-Acetolactate methylmutase (EC 1.1.1.86), no gene assigned.
- UDP-glucose + 1,2-Dianteisopentadecanoyl-sn-glycerol ⇌ UDP + Monoglucosyl-1,2 dianteisopentadecanoylglycerol in the cyrosol. anteisopentadecanoyl-UDP-glucosyltransferase (monoglucosyl), no gene assigned.
- UDP-glucose + Monoglucosyl-1,2 dianteisopentadecanoylglycerol ⇌ UDP + Diglucosyl-1,2 dianteisopentadecanoylglycerol in the cyrosol. anteisopentadecanoyl-UDP-glucosyltransferase (diglucosyl), no gene assigned.
- Na+ [extracellular] + L-Proline [extracellular] ⇌ Na+ [cyrosol] + L-Proline [cyrosol]. Na+:proline symport, no gene assigned.
- H+ [extracellular] + chromate [cyrosol] ⇌ H+ [cyrosol] + chromate [extracellular]. chromate transport out via proton antiport (EC 2.A.51.-.-), no gene assigned.
- trdrd + H2O2 → 2 H2O + trdox in the cyrosol. hydrogen peroxide reductase (thioredoxin) (EC 1.11.1.-), no gene assigned.
- UDP-glucose + 1,2-Dianteisoheptadecanoyl-sn-glycerol ⇌ UDP + Monoglucosyl-1,2 dianteisoheptadecanoylglycerol in the cyrosol. anteisoheptadecanoyl-UDP-glucosyltransferase (monoglucosyl), no gene assigned.
- UDP-glucose + Monoglucosyl-1,2 dianteisoheptadecanoylglycerol ⇌ UDP + Diglucosyl-1,2 dianteisoheptadecanoylglycerol in the cyrosol. anteisoheptadecanoyl-UDP-glucosyltransferase (diglucosyl), no gene assigned.
- Diglucosyl-1,2 dianteisoheptadecanoylglycerol + 24 CDPglycerol → 24 CMP + Anteisoheptadecanoyllipoteichoic acid (n=24), linked, unsubstituted in the cyrosol. anteisoheptadecanoyl-lipoteichoic acid synthesis (n=24), linked, unsubstituted (EC 2.7.8.12), encoded by unknown gene.
- 24 ATP + 24 D-Alanine + Anteisoheptadecanoyllipoteichoic acid (n=24), linked, unsubstituted → 24 PPi + 24 AMP + Anteisoheptadecanoyllipoteichoic acid (n=24), linked, D-alanine substituted in the cyrosol. anteisoheptadecanoyl-lipoteichoic acid synthesis (n=24), unlinked, D-alanine substituted, encoded by unknown gene.
- 24 UDP-glucose + Anteisoheptadecanoyllipoteichoic acid (n=24), linked, unsubstituted → 24 UDP + Anteisoheptadecanoyllipoteichoic acid (n=24), linked, glucose substituted in the cyrosol. anteisoheptadecanoyl-lipoteichoic acid synthesis (n=24), linked, glucose substituted (EC 2.4.1.52), encoded by unknown gene.
- 24 UDP-N-acetylglucosamine + Anteisoheptadecanoyllipoteichoic acid (n=24), linked, unsubstituted → 24 UDP + Anteisoheptadecanoyllipoteichoic acid (n=24), linked, N-acetyl-D-glucosamine in the cyrosol. anteisoheptadecanoyl-lipoteichoic acid synthesis (n=24), linked, N-acetylglucosamine substituted (EC 2.7.8.-), encoded by unknown gene.
- H+ [extracellular] + Xylose [extracellular] ⇌ H+ [cyrosol] + Xylose [cyrosol]. D-xylose transport in via proton symport, no gene assigned.
- ATP [cyrosol] + H2O [cyrosol] + L-Isoleucine [extracellular] → H+ [cyrosol] + ADP [cyrosol] + Phosphate [cyrosol] + L-Isoleucine [cyrosol]. L-Isoleucine-ABC transport (EC 3.6.3.22), no gene assigned.
- H+ [extracellular] + L-Isoleucine [extracellular] ⇌ H+ [cyrosol] + L-Isoleucine [cyrosol]. Branched chain amino acid:H+ symporter (Isoleucine), no gene assigned.
- 3 Na+ [extracellular] + Phosphate [extracellular] ⇌ Phosphate [cyrosol] + 3 Na+ [cyrosol]. PIt8 (EC 2.A.58.-.-), no gene assigned.
- ATP [cyrosol] + H2O [cyrosol] + D-Glucose [extracellular] → H+ [cyrosol] + ADP [cyrosol] + Phosphate [cyrosol] + D-Glucose [cyrosol]. D-Glucose-ABC transport (EC 7.5.2.-), no gene assigned.
- H2O + LACT ⇌ D-Glucose + Galactose in the cyrosol. Lactose galactohydrolase (EC 3.2.1.108), no gene assigned.
- H2O + Maltopentaose ⇌ D-Glucose + Maltotetraose in the cyrosol. Maltodextrin glucosidase (maltopentaose), no gene assigned.
- H2O + Amylotriose ⇌ D-Glucose + Maltose in the cyrosol. Maltodextrin glucosidase (maltotriose) (EC 2.4.1.8, 3.2.1.20), no gene assigned.
- Maltose + Amylotriose ⇌ D-Glucose + Maltotetraose in the cyrosol. Amylomaltase (maltotriose) (EC 2.4.1.25), no gene assigned.
- H2O + Maltohexaose ⇌ D-Glucose + Maltopentaose in the cyrosol. Maltodextrin glucosidase (maltohexaose), no gene assigned.
- Maltose + Maltohexaose ⇌ D-Glucose + Maltoheptaose in the cyrosol. Amylomaltase (maltohexaose) (EC 2.4.1.25), no gene assigned.
- Maltotetraose + Maltose ⇌ D-Glucose + Maltopentaose in the cyrosol. Amylomaltase (maltotetraose) (EC 2.4.1.25), no gene assigned.
- H2O + Maltoheptaose ⇌ D-Glucose + Maltohexaose in the cyrosol. Maltodextrin glucosidase (maltoheptaose), no gene assigned.
- Maltopentaose + Maltose ⇌ D-Glucose + Maltohexaose in the cyrosol. Amylomaltase (maltopentaose) (EC 2.4.1.25), no gene assigned.
- H2O + Maltotetraose ⇌ D-Glucose + Amylotriose in the cyrosol. Maltodextrin glucosidase (maltotetraose), no gene assigned.
- NH3 [extracellular] ⇌ NH3 [cyrosol]. Ammonia transport via diffusion, no gene assigned.
- ATP [cyrosol] + H2O [cyrosol] + L-Arabinose [extracellular] → H+ [cyrosol] + ADP [cyrosol] + Phosphate [cyrosol] + L-Arabinose [cyrosol]. L-Arabinose-ABC transport, no gene assigned.
- H2O + ADPribose → ribose-5-phosphate + AMP in the cyrosol. ADPribose ribophosphohydrolase (EC 3.6.1.-), no gene assigned.
- H2O + Brachiose → 2 D-Glucose in the cyrosol. Isomaltose 6-alpha-D-glucanohydrolase (EC 3.2.1.10), no gene assigned.
- ATP [cyrosol] + H2O [cyrosol] + L-Leucine [extracellular] → H+ [cyrosol] + ADP [cyrosol] + Phosphate [cyrosol] + L-Leucine [cyrosol]. L-Leucine-ABC transport (EC 3.6.3.22), no gene assigned.
- UDP-glucose + 1,2-Diisoheptadecanoyl-sn-glycerol ⇌ UDP + Monoglucosyl-1,2 diisoheptadecanoylglycerol in the cyrosol. isoheptadecanoyl-UDP-glucosyltransferase (monoglucosyl), no gene assigned.
- UDP-glucose + Monoglucosyl-1,2 diisoheptadecanoylglycerol ⇌ UDP + Diglucosyl-1,2 diisoheptadecanoylglycerol in the cyrosol. isoheptadecanoyl-UDP-glucosyltransferase (diglucosyl), no gene assigned.
- Diglucosyl-1,2 diisoheptadecanoylglycerol + 24 CDPglycerol → 24 CMP + Isoheptadecanoyllipoteichoic acid (n=24), linked, unsubstituted in the cyrosol. isoheptadecanoyl-lipoteichoic acid synthesis (n=24), linked, unsubstituted (EC 2.7.8.12), encoded by unknown gene.
- 24 UDP-N-acetylglucosamine + Isoheptadecanoyllipoteichoic acid (n=24), linked, unsubstituted → 24 UDP + Isoheptadecanoyllipoteichoic acid (n=24), linked, N-acetyl-D-glucosamine in the cyrosol. isoheptadecanoyl-lipoteichoic acid synthesis (n=24), linked, N-acetylglucosamine substituted (EC 2.7.8.-), encoded by unknown gene.
- 24 ATP + 24 D-Alanine + Isoheptadecanoyllipoteichoic acid (n=24), linked, unsubstituted → 24 PPi + 24 AMP + Isoheptadecanoyllipoteichoic acid (n=24), linked, D-alanine substituted in the cyrosol. isoheptadecanoyl-lipoteichoic acid synthesis (n=24), unlinked, D-alanine substituted, encoded by unknown gene.
- 24 UDP-glucose + Isoheptadecanoyllipoteichoic acid (n=24), linked, unsubstituted → 24 UDP + Isoheptadecanoyllipoteichoic acid (n=24), linked, glucose substituted in the cyrosol. isoheptadecanoyl-lipoteichoic acid synthesis (n=24), linked, glucose substituted (EC 2.4.1.52), encoded by unknown gene.
- H+ [extracellular] + HYXN [extracellular] ⇌ H+ [cyrosol] + HYXN [cyrosol]. Hypoxanthine ion-coupled transport, no gene assigned.
- H+ + NADH + 2-Demethylmenaquinone 8 ⇌ NAD + 2-Demethylmenaquinol 8 in the cyrosol. NADH dehydrogenase (demethylmenaquinone-8 & 0 protons) (EC 1.6.5.2), no gene assigned.
- S-Adenosyl-L-methionine + 2-Demethylmenaquinol 8 → H+ + S-Adenosyl-homocysteine + Menaquinol 8 in the cyrosol. S-adenosylmethione:2-demthylmenaquinole methyltransferase (menaquinone 8) (EC 2.1.1.163), encoded by unknown gene.
- S-Adenosyl-L-methionine + Cobalt-precorrin 2 ⇌ H+ + S-Adenosyl-homocysteine + Cobalt-precorrin 3 in the cyrosol. S-adenosyl-L-methionine:cobalt-factor-II C20-methyltransferase (EC 2.1.1.151), no gene assigned.
- H+ + 5-Methyltetrahydropteroyltri-L-glutamate + S-Adenosyl-homocysteine ⇌ Tetrahydropteroyltri-L-glutamate + S-Adenosyl-L-methionine in the cyrosol. Methyltransferase (EC 2.1.1.-), no gene assigned.
- S-Adenosyl-L-methionine + Dethiobiotin + S → H+ + L-Methionine + 5'-Deoxyadenosine + BIOT in the cyrosol. Biotin synthase (EC 2.8.1.6), no gene assigned.
- 2 H+ [cyrosol] + Menaquinol 8 [cyrosol] + Nitrate [cyrosol] → H2O [cyrosol] + 2 H+ [extracellular] + Menaquinone 8 [cyrosol] + Nitrite [cyrosol]. Nitrate reductase (Menaquinol-8), encoded by unknown gene.
- H+ + NADH + Menaquinone 8 → NAD + Menaquinol 8 in the cyrosol. NADH dehydrogenase (menaquinone-8 & 0 protons) (EC 1.6.5.3), no gene assigned.
- L-Lactate + Menaquinone 8 → Pyruvate + Menaquinol 8 in the cyrosol. L-Lactate dehydrogenase (menaquinone) (EC 1.1.2.3), no gene assigned.
- S-Dihydroorotate + Menaquinone 8 → Orotate + Menaquinol 8 in the cyrosol. dihydroorotic acid (menaquinone-8) (EC 1.3.3.1), no gene assigned.
- ADP [cyrosol] + Phosphate [cyrosol] + 4 H+ [extracellular] ⇌ 3 H+ [cyrosol] + ATP [cyrosol] + H2O [cyrosol]. ATP synthase (four protons for one ATP) (EC 3.6.3.14), no gene assigned.
- ATP + Sedoheptulose7-phosphate ⇌ ADP + Sedoheptulose 1,7-bisphosphate in the cyrosol. ATP:Sedoheptulose 7-phosphate 1-phosphotransferase (EC 2.7.1.11), no gene assigned.
- D-Lactate + Ubiquinone-8 → Pyruvate + Ubiquinol-8 in the cyrosol. D-lactate dehydrogenase (EC 1.1.-.-), no gene assigned.
- UDP-glucose + 1,2-Diisopentadecanoyl-sn-glycerol ⇌ UDP + Monoglucosyl-1,2 diisopentadecanoylglycerol in the cyrosol. isopentadecanoyl-UDP-glucosyltransferase (monoglucosyl), no gene assigned.
- Monoglucosyl-1,2 diisopentadecanoylglycerol + UDP-glucose ⇌ UDP + Diglucosyl-1,2 diisopentadecanoylglycerol in the cyrosol. isopentadecanoyl-UDP-glucosyltransferase (diglucosyl), no gene assigned.
- L-Lactate + Ubiquinone-8 → Pyruvate + Ubiquinol-8 in the cyrosol. L-Lactate dehydrogenase (ubiquinone) (EC 1.1.2.3), no gene assigned.
- H+ [extracellular] + Succinate [extracellular] ⇌ H+ [cyrosol] + Succinate [cyrosol]. succinate transporter in/out via proton symport (EC 2.A.56.-.-), no gene assigned.
- ATP [cyrosol] + H2O [cyrosol] + Fe2+ [extracellular] → H+ [cyrosol] + ADP [cyrosol] + Phosphate [cyrosol] + Fe2+ [cyrosol]. iron (II) transport via ABC system, no gene assigned.
- H+ + Malonyl-acyl-carrierprotein- + 4-methyl-pentanoyl-ACP → CO2 + ACP + 6-methyl-3-oxo-heptanoyl-ACP in the cyrosol. 4-methyl-pentanoyl-ACP:malonyl-[acyl-carrier-protein] C-acyltransferase (decarboxylating) (EC 2.3.1.0), no gene assigned.
- H+ + NADPH + 6-methyl-3-oxo-heptanoyl-ACP ⇌ NADP + 6-methyl-3-hydroxy-heptanoyl-ACP in the cyrosol. 6-methyl-3-oxo-heptanoyl-ACP:NADP+ oxidoreductase (EC 1.1.1.0), no gene assigned.
- 6-methyl-3-hydroxy-heptanoyl-ACP ⇌ H2O + 6-methyl-trans-hept-2-enoyl-ACP in the cyrosol. 6-methyl-3-hydroxy-heptanoyl-ACP hydro-lyase (EC 4.2.1.0), no gene assigned.
- Cl- [extracellular] ⇌ Cl- [cyrosol]. chlorideion transport out via diffusion, no gene assigned.
- ATP [cyrosol] + H2O [cyrosol] + BIOT [extracellular] → H+ [cyrosol] + ADP [cyrosol] + Phosphate [cyrosol] + BIOT [cyrosol]. Biotin ABC transporter, no gene assigned.
- H+ + NADH + Ubiquinone-8 → NAD + Ubiquinol-8 in the cyrosol. NADH dehydrogenase (ubiquinone-8 ) (EC 1.6.5.3), no gene assigned.
- H+ + 2-C-methyl-D-erythritol2-4-cyclodiphosphate + NADH → H2O + NAD + 1-Hydroxy-2-methyl-2-butenyl 4-diphosphate in the cyrosol. MECDPDH, no gene assigned.
- ATP [cyrosol] + H2O [cyrosol] + Zn2+ [extracellular] → H+ [cyrosol] + ADP [cyrosol] + Phosphate [cyrosol] + Zn2+ [cyrosol]. Zinc-ABC transport (EC 3.A.1.15.-, 7.2.2.s), no gene assigned.
- dATP + GMP ⇌ GDP + dADP in the cyrosol. guanylate kinase (GMP:dATP) (EC 2.7.4.8), no gene assigned.
- H2O + AIR ⇌ 2 H+ + Phosphate + 0.5 O2 + Toxopyrimidine + Glycolaldehyde in the cyrosol. 4-amino-5-hydroxymethyl-2-methylpyrimidine synthetase, no gene assigned.
- NH3 + H2O2 + Glycolaldehyde → H2O + Aminoethanol + O2 in the cyrosol. Ethanolamine:oxygen oxidoreductase (deaminating) (EC 1.4.3.8), encoded by unknown gene.
- H+ + Malonyl-acyl-carrierprotein- + 12-methyl-tridecanoyl-ACP → CO2 + ACP + 14-methyl-3-oxo-pentadecanoyl-ACP in the cyrosol. 12-methyl-tridecanoyl-ACP:malonyl-[acyl-carrier-protein] C-acyltransferase (decarboxylating) (EC 2.3.1.0), no gene assigned.
- H+ + NADPH + 14-methyl-3-oxo-pentadecanoyl-ACP ⇌ NADP + 14-methyl-3-hydroxy-pentadecanoyl-ACP in the cyrosol. 14-methyl-3-oxo-pentadecanoyl-ACP:NADP+ oxidoreductase (EC 1.1.1.0), no gene assigned.
- 14-methyl-3-hydroxy-pentadecanoyl-ACP ⇌ H2O + 14-methyl-trans-pentadec-2-enoyl-ACP in the cyrosol. 14-methyl-3-hydroxy-pentadecanoyl-ACP hydro-lyase (EC 4.2.1.0), no gene assigned.
- H+ + AMP + Triphosphate ⇌ ADP + PPi in the cyrosol. adenylate kinase (Inorganic triphosphate) (EC 2.7.4.3), no gene assigned.
- K+ [extracellular] ⇌ K+ [cyrosol]. Potassium uptake (EC 1.A.1.-.-), no gene assigned.
- UDP-glucose + 1,2-Diisotetradecanoyl-sn-glycerol ⇌ UDP + Monoglucosyl-1,2 diisotetradecanoylglycerol in the cyrosol. isotetradecanoyl-UDP-glucosyltransferase (monoglucosyl), no gene assigned.
- UDP-glucose + Monoglucosyl-1,2 diisotetradecanoylglycerol ⇌ UDP + Diglucosyl-1,2 diisotetradecanoylglycerol in the cyrosol. isotetradecanoyl-UDP-glucosyltransferase (diglucosyl), no gene assigned.
- ATP [cyrosol] + H2O [cyrosol] + Cd2+ [cyrosol] → H+ [cyrosol] + ADP [cyrosol] + Phosphate [cyrosol] + Cd2+ [extracellular]. cadmium transport out via ABC system (EC 3.6.3.3), no gene assigned.
- S-Dihydroorotate + Ubiquinone-8 → Orotate + Ubiquinol-8 in the cyrosol. dihydoorotic acid dehydrogenase (quinone8) (EC 1.3.3.1), no gene assigned.
- ATP [cyrosol] + H2O [cyrosol] + L-Methionine S-oxide [extracellular] → H+ [cyrosol] + ADP [cyrosol] + Phosphate [cyrosol] + L-Methionine S-oxide [cyrosol]. L-methionine S-oxide transport via ABC system, no gene assigned.
- ATP [cyrosol] + H2O [cyrosol] + Hg2+ [cyrosol] → H+ [cyrosol] + ADP [cyrosol] + Phosphate [cyrosol] + Hg2+ [extracellular]. Mercury (Hg+2) ABC transporter, no gene assigned.
- H2O + 2-tetradec-7-enoyl-sn-glycerol 3-phosphate → H+ + Glycerol-3-phosphate + tetradecenoate in the cyrosol. Lysophospholipase L2 (2-acylglycerophosphotidate, n-C14:1) (EC 3.1.1.5), no gene assigned.
- H+ [extracellular] + Sulfate [extracellular] ⇌ H+ [cyrosol] + Sulfate [cyrosol]. sulfate transport in via proton symport (EC 2.A.53.-.-), no gene assigned.
- H+ + Malonyl-acyl-carrierprotein- + 10-methyl-undecanoyl-ACP → CO2 + ACP + 12-methyl-3-oxo-tridecanoyl-ACP in the cyrosol. 10-methyl-undecanoyl-ACP:malonyl-[acyl-carrier-protein] C-acyltransferase (decarboxylating) (EC 2.3.1.0), no gene assigned.
- H+ + NADPH + 12-methyl-3-oxo-tridecanoyl-ACP ⇌ NADP + 12-methyl-3-hydroxy-tridecanoyl-ACP in the cyrosol. 12-methyl-3-oxo-tridecanoyl-ACP:NADP+ oxidoreductase (EC 1.1.1.0), no gene assigned.
- 12-methyl-3-hydroxy-tridecanoyl-ACP ⇌ H2O + 12-methyl-trans-tridec-2-enoyl-ACP in the cyrosol. 12-methyl-3-hydroxy-tridecanoyl-ACP hydro-lyase (EC 4.2.1.0), no gene assigned.
- ATP + NH3 + Undecaprenyl-diphospho-N-acetylmuramoyl-(N-acetylglucosamine)-L-alanyl-D-glutamyl-L-lysyl-D-alanyl-D-alanine → H+ + ADP + Phosphate + Undecaprenyl-diphospho-N-acetylmuramoyl-(N-acetylglucosamine)-L-alanyl-D-glutaminyl-L-lysyl-D-alanyl-D-alanine in the cyrosol. Undecaprenyl-diphospho-N-acetylmuramoyl-(N-acetylglucosamine)- (EC 6.3.1.2), no gene assigned.
- ATP [cyrosol] + H2O [cyrosol] + Galactose [extracellular] → H+ [cyrosol] + ADP [cyrosol] + Phosphate [cyrosol] + Galactose [cyrosol]. D-Galactose ABC transport, no gene assigned.
- ATP [cyrosol] + H2O [cyrosol] + Cbl [extracellular] → H+ [cyrosol] + ADP [cyrosol] + Phosphate [cyrosol] + Cbl [cyrosol]. Cob(1)alamin transport via ABC system (EC 3.6.3.33), no gene assigned.
- H2O + NAD + Aminoacetaldehyde → Glycine + 2 H+ + NADH in the cyrosol. aldehyde dehydrogenase (aminoacetaldehyde, NAD), no gene assigned.
- H2O + gly-pro-L → Glycine + H+ + L-Proline in the cyrosol. aminopeptidase, no gene assigned.
- H2O + Ala-Leu → L-Alanine + L-Leucine in the cyrosol. aminopeptidase (EC 3.4.13.18), no gene assigned.
- H+ [cyrosol] + Na+ [extracellular] ⇌ Na+ [cyrosol] + H+ [extracellular]. Proton sodium antiport, no gene assigned.
- H+ [extracellular] + Uracil [extracellular] ⇌ H+ [cyrosol] + Uracil [cyrosol]. Uracil ion-coupled transport (EC 2.A.40.-.-), no gene assigned.
- UDP-glucose + 1,2-Diacyl-sn-glycerol dioctadecanoyl ⇌ UDP + Monoglucosyl-1,2 distearoylglycerol in the cyrosol. stearoyl-UDP-glucosyltransferase (monoglucosyl), no gene assigned.
- UDP-glucose + Monoglucosyl-1,2 distearoylglycerol ⇌ UDP + Diglucosyl-1,2 distearoylglycerol in the cyrosol. stearoyl-UDP-glucosyltransferase (diglucosyl), no gene assigned.
- Diglucosyl-1,2 distearoylglycerol + 24 CDPglycerol → 24 CMP + Stearoyllipoteichoic acid (n=24), linked, unsubstituted in the cyrosol. stearoyl-lipoteichoic acid synthesis (n=24), linked, unsubstituted (EC 2.7.8.12), encoded by unknown gene.
- 24 UDP-glucose + Stearoyllipoteichoic acid (n=24), linked, unsubstituted → 24 UDP + Stearoyllipoteichoic acid (n=24), linked, glucose substituted in the cyrosol. stearoyl-lipoteichoic acid synthesis (n=24), linked, glucose substituted (EC 2.4.1.52), encoded by unknown gene.
- 24 ATP + 24 D-Alanine + Stearoyllipoteichoic acid (n=24), linked, unsubstituted → 24 PPi + 24 AMP + Stearoyllipoteichoic acid (n=24), linked, D-alanine substituted in the cyrosol. stearoyl-lipoteichoic acid synthesis (n=24), unlinked, D-alanine substituted, encoded by unknown gene.
- 24 UDP-N-acetylglucosamine + Stearoyllipoteichoic acid (n=24), linked, unsubstituted → 24 UDP + Stearoyllipoteichoic acid (n=24), linked, N-acetyl-D-glucosamine in the cyrosol. stearoyl-lipoteichoic acid synthesis (n=24), linked, N-acetylglucosamine substituted (EC 2.7.8.-), encoded by unknown gene.
- ATP [cyrosol] + H2O [cyrosol] + Pb [cyrosol] → H+ [cyrosol] + ADP [cyrosol] + Phosphate [cyrosol] + Pb [extracellular]. Lead (Pb+2) ABC transporter, no gene assigned.
- Co2+ [cyrosol] ⇌ Co2+ [extracellular]. cobalt transport in/out via permease (no H+), no gene assigned.
- ATP [cyrosol] + H2O [cyrosol] + Maltose [extracellular] → H+ [cyrosol] + ADP [cyrosol] + Phosphate [cyrosol] + Maltose [cyrosol]. Maltose-ABC transport (EC 3.6.3.18, 3.6.3.19, 3.A.1.1.-), no gene assigned.
- Urea [extracellular] ⇌ Urea [cyrosol]. Urea transport via facilitate diffusion, encoded by unknown gene.
- ATP [cyrosol] + H2O [cyrosol] + Putrescine [extracellular] → H+ [cyrosol] + ADP [cyrosol] + Phosphate [cyrosol] + Putrescine [cyrosol]. Putrescine-ABC transport (EC 3.6.3.31), no gene assigned.
- ATP [cyrosol] + H2O [cyrosol] + Vitamin B12r [extracellular] → H+ [cyrosol] + ADP [cyrosol] + Phosphate [cyrosol] + Vitamin B12r [cyrosol]. Cobalamin uptake in via ABC transport (EC 3.6.3.33), no gene assigned.
- ATP [cyrosol] + H2O [cyrosol] + D-Methionine [extracellular] → H+ [cyrosol] + ADP [cyrosol] + Phosphate [cyrosol] + D-Methionine [cyrosol]. D-Methionine-ABC transport (EC 7.4.2.j), no gene assigned.
- H2O + PPi → 2 H+ + 2 Phosphate in the cyrosol. Pyrophosphate phosphohydrolase (EC 3.6.1.1), no gene assigned.
- 5 H2O + Dextrin → 6 D-Glucose in the cyrosol. Maltodextrin glucosidase (dextrin), no gene assigned.
- H+ [extracellular] + Riboflavin [extracellular] ⇌ H+ [cyrosol] + Riboflavin [cyrosol]. riboflavin transport in/out via proton symport, no gene assigned.
- ATP [cyrosol] + H2O [cyrosol] + fe3 [extracellular] → H+ [cyrosol] + ADP [cyrosol] + Phosphate [cyrosol] + fe3 [cyrosol]. Fe3+-ABC transport (EC 3.6.3.30), encoded by unknown gene.
- H2O + 5-Hydroxyisourate → CO2 + (R)-Allantoin in the cyrosol. rxn04132, encoded by unknown gene.
- H2O + 5-Hydroxyisourate → CO2 + Allantoin in the cyrosol. rxn04133, encoded by unknown gene.
- H2O [cyrosol] → H2O [extracellular]. H2Ot5, encoded by unknown gene.
- CO2 [extracellular] ⇌ CO2 [cyrosol]. CO2 transport via diffusion, encoded by unknown gene.
- O2 [extracellular] ⇌ O2 [cyrosol]. O2 transport via diffusion, encoded by unknown gene.
- H+ + L-2-Amino-acetoacetate → CO2 + Aminoacetone in the cyrosol. L-2-amino-3-oxobutanoate decarboxylation (spontaneous), encoded by unknown gene.
- PPi + all trans Decaprenyl diphosphate → Isopentenyldiphosphate + Solanesyl diphosphate in the cyrosol. (E)-nonaprenyl-diphosphate:isopentenyl-diphosphatenonaprenyltranstransferase (EC 2.5.1.-), encoded by unknown gene.
- Isopentenyldiphosphate + pendp → PPi + all-trans-Hexaprenyl diphosphate in the cyrosol. PPTT (EC 2.5.1.-), no gene assigned.
- Isopentenyldiphosphate + all-trans-Hexaprenyl diphosphate → PPi + all-trans-Heptaprenyl diphosphate in the cyrosol. trans-hexaprenyltranstransferase (EC 2.5.1.-), no gene assigned.
- Isopentenyldiphosphate + Geranylgeranyl diphosphate → PPi + pendp in the cyrosol. GGTT (EC 2.5.1.81), no gene assigned.
- 8 Isopentenyldiphosphate + Farnesyldiphosphate → 8 PPi + Bactoprenyl diphosphate in the cyrosol. Undecaprenyl diphosphate synthase (EC 2.5.1.31), encoded by unknown gene.
- PPi + Solanesyl diphosphate → Isopentenyldiphosphate + Farnesylfarnesylgeraniol in the cyrosol. (E)-octaprenyl-diphosphate:isopentenyl-diphosphate (EC 2.5.1.11), encoded by unknown gene.
- H+ + Farnesylfarnesylgeraniol + 1-4-Dihydroxy-2-naphthoate → CO2 + PPi + 2-Demethylmenaquinol 8 in the cyrosol. 1,4-dihydroxy-2-naphthoate octaprenyltransferase (EC 2.5.1.74), encoded by unknown gene.
- H+ [extracellular] + L-Lysine [extracellular] → H+ [cyrosol] + L-Lysine [cyrosol]. L-lysine reversible transport via proton symport, encoded by unknown gene.
- H2O + NAD + AIR → 4 H+ + 2 Formate + NADH + 4-Amino-5-phosphomethyl-2-methylpyrimidine in the cyrosol. 4-amino-2-methyl-5-phosphomethylpyrimidine synthetase, encoded by unknown gene.
- CDP + 4-Amino-5-phosphomethyl-2-methylpyrimidine → CTP + Toxopyrimidine in the cyrosol. hydroxymethylpyrimidine kinase (CTP), encoded by unknown gene.
- H+ [extracellular] + ocdca [extracellular] → H+ [cyrosol] + ocdca [cyrosol]. Octadecanoate transport via proton symport, encoded by unknown gene.
- H+ [extracellular] + LACT [extracellular] → H+ [cyrosol] + LACT [cyrosol]. Lactose transport via proton symport, encoded by unknown gene.
- H+ + 2 H2O + NADP + 2 Citrulline + 2 NO → 2 L-Arginine + NADPH + 3 O2 in the cyrosol. L-Arginine,NADPH:oxygen oxidoreductase (nitric-oxide-forming) (EC 1.14.13.39), encoded by unknown gene.
- NADPH + 2 O2 + 2 NO → H+ + NADP + 2 Nitrate in the cyrosol. nitric oxide, NADPH2:oxygen oxidoreductase (EC 1.14.12.17), encoded by unknown gene.
- O2 + 2-Octaprenyl-6-methoxyphenol → H2O + 2-Octaprenyl-6-methoxy-1,4-benzoquinone in the cyrosol. 2-octaprenyl-6-methoxyphenol hydroxylase, encoded by unknown gene.
- CoA + NAD + 3MOP → CO2 + NADH + 2-Methylbutyryl-CoA in the cyrosol. (S)-3-methyl-2-oxopentanoate:NAD+ 2-oxidoreductase (EC 1.2.1.25), encoded by unknown gene.
- H+ [extracellular] + L-Arginine [extracellular] → H+ [cyrosol] + L-Arginine [cyrosol]. ARGt2, encoded by unknown gene.
- H+ + NADH → NAD + H2 in the cyrosol. Hydrogen:NAD+ oxidoreductase (EC 1.12.1.2), encoded by unknown gene.
- H+ [extracellular] + L-Tryptophan [extracellular] → H+ [cyrosol] + L-Tryptophan [cyrosol]. L-tryptophan transport in via proton symport (EC 2.A.3.1.-), encoded by unknown gene.
- H+ [extracellular] + L-Phenylalanine [extracellular] → H+ [cyrosol] + L-Phenylalanine [cyrosol]. PHEt6 (EC 2.A.3.1.-), encoded by unknown gene.
- H+ [extracellular] + L-Alanine [extracellular] → H+ [cyrosol] + L-Alanine [cyrosol]. L-alanine transport in via proton symport, encoded by unknown gene.
- H+ [extracellular] + L-Histidine [extracellular] → H+ [cyrosol] + L-Histidine [cyrosol]. HISt2, encoded by unknown gene.
- H2O + NAD + N2 → NADH + Nitrous oxide in the cyrosol. Nitrogen:(NAD) oxidoreductase (N2O-forming) (EC 1.7.99.6), encoded by unknown gene.
- Succinylbenzoyl-CoA → CoA + 1-4-Dihydroxy-2-naphthoate in the cyrosol. O-Succinylbenzoyl-CoA 1,4-dihydroxy-2-naphthoate-lyase (EC 4.1.3.36), encoded by unknown gene.
- H2O + 30 UDP-glucose + 30 UDP-N-acetyl-D-galactosamine → 30 UDP + 30 UMP + tcam in the cyrosol. TECA4S, encoded by unknown gene.
- L-Cysteine [extracellular] → L-Cysteine [cyrosol]. EX_cys_L_e, encoded by unknown gene.
- H+ [extracellular] + L-Tyrosine [extracellular] → H+ [cyrosol] + L-Tyrosine [cyrosol]. TYRt6 (EC 2.A.3.1.-), encoded by unknown gene.
- CoA + NAD + 4MOP → CO2 + NADH + Isovaleryl-CoA in the cyrosol. 4-Methyl-2-oxopentanoate:NAD+ oxidoreductase (EC 1.2.1.25), encoded by unknown gene.
- H+ [cyrosol] + Ca2+ [extracellular] → H+ [extracellular] + Ca2+ [cyrosol]. calcium transport in/out via proton antiporter (EC 2.A.19.-.-), encoded by unknown gene.
- H+ [extracellular] + Mn2+ [extracellular] → H+ [cyrosol] + Mn2+ [cyrosol]. manganese transport in via proton symport (EC 2.A.55.-.-), encoded by unknown gene.
- H+ + L-Homoserine + 5-Methylthioadenosine → H2O + S-Adenosyl-L-methionine in the cyrosol. S-Adenosyl-L-methionine hydrolase (EC 3.3.1.2), encoded by unknown gene.
- Mg [cyrosol] ⇌ Mg [extracellular]. magnesium transport in/out via permease (no H+) (EC 1.A.35.-.-), no gene assigned.
- ATP [cyrosol] + H2O [cyrosol] + Mg [extracellular] → H+ [cyrosol] + ADP [cyrosol] + Phosphate [cyrosol] + Mg [cyrosol]. magnesium transport via ABC system (EC 3.6.3.2), encoded by unknown gene.
- ADPglucose + glycogen(n-1) ⇌ ADP + Glycogen in the cyrosol. glycogen synthase (ADPGlc) (EC 2.4.1.21), no gene assigned.
- H+ + Phosphate + Glycogen ⇌ Glucose-1-phosphate + glycogen(n-1) in the cyrosol. cpd00155 phosphorylase (EC 2.4.1.1), no gene assigned.
- ATP [cyrosol] + H2O [cyrosol] + Cu2+ [extracellular] → H+ [cyrosol] + ADP [cyrosol] + Phosphate [cyrosol] + Cu2+ [cyrosol]. Copper transport via ABC system, no gene assigned.
- ATP [cyrosol] + H2O [cyrosol] + Cu2+ [cyrosol] ⇌ H+ [cyrosol] + ADP [cyrosol] + Phosphate [cyrosol] + Cu2+ [extracellular]. Copper export via ATPase (EC 3.6.3.4), no gene assigned.